L-alanine degradation I in an organism or community that the file does not name
Subsystem of GCA_002925905.1 (dienerlab/2026_strain_course), a genome-scale metabolic model of an organism or community that the file does not name. It holds 6 reactions and 5 genes.

reaction | equation | compartment | EC | gene rule | PMID
alanine racemase | L-Alanine <-> D-Alanine | cytosol | 5.1.1.10, 5.1.1.1 | PRDB01000001_1_548 or PRDB01000002_1_322 or PRDB01000004_1_66 or PRDB01000006_1_88 or PRDB01000015_1_111 | -
glutamine racemase | L-Glutamine <-> D-Glutamine | cytosol | 5.1.1.10, 5.1.1.1 | PRDB01000001_1_548 or PRDB01000002_1_322 or PRDB01000004_1_66 or PRDB01000006_1_88 or PRDB01000015_1_111 | -
serine racemase | L-Serine <-> D-Serine | cytosol | 5.1.1.10, 5.1.1.1 | PRDB01000001_1_548 or PRDB01000002_1_322 or PRDB01000004_1_66 or PRDB01000006_1_88 or PRDB01000015_1_111 | -
ornithine racemase | Ornithine <-> D-Ornithine | cytosol | 5.1.1.10, 5.1.1.1 | PRDB01000001_1_548 or PRDB01000002_1_322 or PRDB01000004_1_66 or PRDB01000006_1_88 or PRDB01000015_1_111 | -
2-Amino-3-mercaptopropionic acid racemase | L-Cysteine <-> D-Cysteine | cytosol | 5.1.1.10, 5.1.1.1 | PRDB01000001_1_548 or PRDB01000002_1_322 or PRDB01000004_1_66 or PRDB01000006_1_88 or PRDB01000015_1_111 | -
amino-acid racemase | L-Amino acid <-> D-Amino acid | cytosol | 5.1.1.10, 5.1.1.1 | PRDB01000001_1_548 or PRDB01000002_1_322 or PRDB01000004_1_66 or PRDB01000006_1_88 or PRDB01000015_1_111 | -